Cyanoamino acid metabolism in Leptolyngbya sp. PCC 7376
Subsystem of Path2Models BMID000000142119, a genome-scale metabolic model of Leptolyngbya sp. PCC 7376. It holds 8 reactions and 4 genes.
The model assigns no subsystems; reactions are grouped by the KEGG pathway of their KEGG reaction, so a group may be only a fragment of its pathway. Arrows are two-way because the pipeline did not curate directions.

reaction | equation | compartment | EC | gene rule | PMID
MNXR2619_i: 5,10-Methylenetetrahydrofolate:glycine hydroxymethyltransferase | (6R)-5,10-methylenetetrahydrofolate + H2O + glycine <=> L-serine + (6S)-5,6,7,8-tetrahydrofolate | intracellular | 2.1.2.1 | Lepto7376_3353 or Lepto7376_3520 | -
MNXR22682_i: RXN-5341.c | H2O + linamarin <=> beta-D-glucose + 2-hydroxy-2-methylpropanenitrile | intracellular | 3.2.1.21 | Lepto7376_1101 | -
MNXR23958_i: RXN-9674.c | beta-D-glucose + (2R)-2-hydroxy-2-methylbutanenitrile <=> lotaustralin + H2O | intracellular | 3.2.1.21 | Lepto7376_1101 | -
MNXR12066_i: RXN-9588.c | H2O + dhurrin <=> beta-D-glucose + (S)-4-hydroxymandelonitrile | intracellular | 3.2.1.-, 3.2.1.21 | Lepto7376_1101 | -
MNXR8496_i: amygdalin beta-glucosidase | H2O + (R)-amygdalin <=> (R)-prunasin + D-glucopyranose | intracellular | 3.2.1.117, 3.2.1.21 | Lepto7376_1101 | -
MNXR8497_i: (R)-Prunasin beta-D-glucohydrolase | H2O + (R)-prunasin <=> mandelonitrile + D-glucopyranose | intracellular | 3.2.1.118, 3.2.1.21 | Lepto7376_1101 | -
MNXR842_i: L-Asparagine amidohydrolase | NH4(+) + L-aspartate(1-) <=> L-asparagine zwitterion + H2O | intracellular | 3.5.1.1, 3.5.1.38, 3.5.5.4 | Lepto7376_0296 | -
MNXR844_i: L-aspartate:ammonia ligase (AMP-forming) | H(+) + diphosphate(3-) + AMP + L-asparagine zwitterion <=> NH4(+) + ATP + L-aspartate(1-) | intracellular | 6.3.1.1, 6.3.5.4 | Lepto7376_0296 | -